Exchange and demand reactions in an organism or community that the file does not name
Subsystem of SRR9206215.asm1 (Gibbons-Lab/2021_microbiome_course_data), a genome-scale metabolic model of an organism or community that the file does not name. It holds 239 reactions.

Boundary reactions, cytosol, leaves the system: P-Cresol; 4-Hydroxy-benzyl alcohol; Aminoacetaldehyde; S-Adenosyl-4-methylthio-2-oxobutanoate; Lipoate (protein bound); Siroheme.

Boundary reactions, extracellular space, both ways: (S)-Propane-1,2-diol; 2,5-diketo-D-gluconate; 2-Aminoethylphosphonate; 2-Dehydro-D-gluconate; N 2 methyl 3 5 dinitrophenyl 4 methyl 3 5 dinitroaniline; 2 methyl butanoic acid; 2 methylpropanoic acid; 2-Phosphoglycolate; N N bis 3 5 dinitrotolyl amine; 3 AMP; 3 CMP; Guanosine 3 phosphate; 3-Methylbutanoic acid; 3 methylbutanoic acid; 3 UMP; 4-Aminobutanal; 4-Amino-5-hydroxymethyl-2-methylpyrimidine; Trans 4 Hydroxy L proline; 4 Oxopentanoate; 5-Dehydro-D-gluconate; 5'-deoxyribose; 5-Methylthio-D-ribose; L-alanine-D-glutamate-meso-2,6-diaminoheptanedioate; L-alanine-L-glutamate; Alpha L Arabinan; L-Cysteate; 3 hydroxyheptanoic acid; 3 Hydroxy 10 phenyldecanoic acid; 3 Hydroxy 7 phenylheptanoic acid; 3 Hydroxy 6 phenylhexanoic acid; 3 Hydroxy 9 phenylnonanoic acid; 3 Hydroxy 8 phenyloctanoic acid; 3 Hydroxy 5 phenylpentanoic acic; 4-aminobenzoate-glutamate; L Arabinitol; Acetaldehyde; N-Acetyl-D-glucosamine; N-Acetyl-L-glutamate; R Acetoin; Acetamide; Adenine; L-Alanine; D-Alanyl-D-alanine; Alginate 5 units of D mannuronate completelly acetylated; L-Arabinose; L-Arginine; L-Asparagine; L-Aspartate; Biotin; Butyrate (n-C4:0); Benzoate; Calcium; L-Carnosine; Cellobiose; Choline; Choline sulfate; Citrate; Chloride; Carboxymycobactin T (R=8 carbon, final carbon is carboxyl group); CO2; Carbon monoxide; Coenzyme A; Co2+; L-Carnitine; Copper; Hydrogen cyanide; L-Cysteine; DAMP; Decanoate (n-C10:0); DCMP; DGMP; DIMP C10H12N4O7P; Deoxyribose; DTMP; DUMP; 1-deoxy-D-xylulose; Enterochelin; Formaldehyde; Fe2+; Iron (Fe3+); Fe(III)dicitrate; 2-3-dihydroxybenzoylserine trimer-Fe-III; Ferrypyoverdine P putida KT2440 specific; Fe-enterobactin; Folate; D-Fructose; L-Fucose; Fumarate; Beta D-Galactose; D-Galactose; D-Galactarate; D Galactarate; Galactitol; D-Galacturonate; Glycolaldehyde; D-Glucose; D-Glucuronate; L-Glutamine; L-Glutamate; Beta-1,3/1,4-glucan (Barley, n=4, Glc beta1->3,4 Glc); Beta-1,3/1,4-glucan (Barley, n=6, Glc beta1->3,4 Glc); Glycine; D-Glyceraldehyde; Glycine betaine; Glycerol 2-phosphate; Glycerol; Glycolate; Reduced glutathione; Guanine; Hydrogen; Hydrogen peroxide; H2O; Hydrogen sulfide; H+; Hydroxylamine; Bicarbonate; L-Histidine; Heptanoate; Hexanoate (n-C6:0); Isobutanol; L-Isoleucine; IMP; Indole 3 acetate; Indole; Myo-Inositol; Iron bound extracellular staphyloferrin A; Iron bound extracellular staphyloferrin B; Potassium; D-Lactate; L-Lactate; Lactose; L-Leucine; Lipoate; Laminaribiose; L-Lysine; L-Lyxose; M-Xylene; D-Malate; L-Malate; Maltose; Maltohexaose; D-Mannose; Mannotetraose; Methanol; D-Methionine; L-Methionine; L methionine R oxide; L Methionine S oxide; Magnesium; Manganese.

Boundary reactions, extracellular space, both ways: Molybdate; Methanesulfonate; Nitrogen; Nicotinamide; Ammonium; Nitrite; Nitrate; Nitric oxide; O2; Octadecenoate (n-C18:1); Octanoate (n-C8:0); Ornithine; Oxalate; P-methyltoluene; Phenylacetaldehyde; Phenylethyl alcohol; Phenethylamine; L-Phenylalanine; 10 Phenyldecanoic acid; 7 Phenylheptanoic acid; 6 Phenylhexanoic acid; Protoheme; 9 Phenylnonanoic acid; 8 Phenyloctanoic acid; 5 phenylvaleric acid; Phosphate; Pimelate; Propanoyl phosphate; Diphosphate; L-Proline; L-Prolinylglycine; O-Phospho-L-serine; Pentanoate; Putrescine; Pyoverdine P putida specific; Alpha-D-Ribose 5-phosphate; Raffinose; D-Ribose; Riboflavin C17H20N4O6; L-Rhamnose; Sulfur; Salicylate; Salmochelin-S4; Salmochelin-S4-Fe-III; D-Sorbitol; Selenate; L-Serine; Siroheme; Selenite; Sulfite; Sulfate; Spermidine; Staphyloferrin A; Staphyloferrin B; Succinate; Sucrose; D-tartrate; Taurine; Thiocyanate; Thiamin; L-Threonine; L-Threonine O-3-phosphate; Thymine; 2 4 6 Trinitrotoluene; Toluene; Trehalose; L-Tryptophan; Thiosulfate; L-Tyrosine; Undecaprenyl diphosphate; Undecaprenyl phosphate; UDPglucose; Uracil; Urate; Urea; L-Valine; Xanthine; Xanthosine 5'-phosphate; Xylotriose; D-Xylose; Xylan (4 backbone units, 1 glcur side chain); Xylobiose; Zinc.